Path2Models BMID000000142312: Aminoacyl-tRNA biosynthesis
Organism: Chlamydia trachomatis L2b/CV204
26 reactions and 42 genes.
The model assigns no subsystems; reactions are grouped by the KEGG pathway of their KEGG reaction, so a group may be only a fragment of its pathway. Arrows are two-way because the pipeline did not curate directions.

- (6S)-5,6,7,8-tetrahydrofolate + N-formylmethionyl-tRNA(fMet) <-> 10-formyltetrahydrofolate(2-) + Met-tRNA(Met) in the intracellular. 10-Formyltetrahydrofolate:L-methionyl-tRNA N-formyltransferase (EC 2.1.2.9), encoded by L2BCV204_00556.
- H(+) + diphosphate(3-) + AMP + Met-tRNA(Met) <-> ATP + L-methionine zwitterion + tRNA(Met) in the intracellular. L-Methionine:tRNAMet ligase (AMP-forming) (EC 6.1.1.10), encoded by L2BCV204_00034 or MetaCyc_GJU4_33_MONOMER.
- H(+) + ATP + L-cysteine zwitterion + tRNA(Cys) <-> diphosphate(3-) + AMP + L-cysteinyl-tRNA(Cys) in the intracellular. L-Cysteine:tRNA(Cys) ligase (AMP-forming) (EC 6.1.1.16), encoded by L2BCV204_00831 or MetaCyc_GJU4_831_MONOMER.
- ATP + L-glutamate + tRNA(Glu) <-> diphosphate(3-) + AMP + L-glutamyl-tRNA(Glu) in the intracellular. L-glutamate:tRNA(Glu) ligase (AMP-forming) (EC 6.1.1.17, 6.1.1.24), encoded by L2BCV204_00464 or MetaCyc_GJU4_472_MONOMER.
- H2O + ATP + L-glutamine zwitterion + L-glutamyl-tRNA(Glu) <-> 2 H(+) + ADP + L-glutamate + Gln-tRNA(Gln) + phosphate in the intracellular. Glu-tRNA(Gln):L-glutamine amido-ligase(ADP-forming) (EC 6.3.5.7), encoded by L2BCV204_00003 or L2BCV204_00004 or L2BCV204_00005 or MetaCyc_GJU4_3_MONOMER.
- H(+) + diphosphate(3-) + AMP + Gln-tRNA(Gln) <-> ATP + L-glutamine zwitterion + tRNA(Gln) in the intracellular. L-Glutamine:tRNA(Gln) ligase (AMP-forming) (EC 6.1.1.18), no gene assigned.
- H2O + ATP + L-glutamine zwitterion + L-aspartyl-tRNA(Asn) <-> 2 H(+) + ADP + L-glutamate + Asn-tRNA(Asn) + phosphate in the intracellular. Asp-tRNA(Asn):L-glutamine amido-ligase (ADP-forming) (EC 6.3.5.6), encoded by L2BCV204_00003 or L2BCV204_00004 or L2BCV204_00005 or MetaCyc_GJU4_3_MONOMER.
- H(+) + diphosphate(3-) + AMP + Asn-tRNA(Asn) <-> L-asparagine zwitterion + ATP + tRNA(Asn) in the intracellular. L-Asparagine:tRNA(Asn) ligase (AMP-forming) (EC 6.1.1.22), no gene assigned.
- ATP + L-aspartate(1-) + tRNA(Asn) <-> diphosphate(3-) + AMP + L-aspartyl-tRNA(Asn) in the intracellular. L-Aspartate:tRNAAsp ligase (AMP-forming) (EC 6.1.1.-, 6.1.1.23), no gene assigned.
- ATP + L-aspartate(1-) + tRNA(Asp) <-> diphosphate(3-) + AMP + L-aspartyl-tRNA(Asn) in the intracellular. L-Aspartate:tRNA(Asp) ligase (AMP-forming) (EC 6.1.1.12, 6.1.1.23), encoded by L2BCV204_00569 or MetaCyc_GJU4_573_MONOMER.
- H(+) + diphosphate(3-) + AMP + L-isoleucyl-tRNA(Ile) <-> L-isoleucine zwitterion + ATP + tRNA(Ile) in the intracellular. L-Isoleucine:tRNA(Ile) ligase (AMP-forming) (EC 6.1.1.5), encoded by L2BCV204_00021.
- H(+) + diphosphate(3-) + AMP + L-histidyl-tRNA(His) <-> L-histidine zwitterion + ATP + tRNA(His) in the intracellular. L-Histidine:tRNA(His) ligase (AMP-forming) (EC 6.1.1.21), encoded by L2BCV204_00570 or MetaCyc_GJU4_574_MONOMER.
- H(+) + diphosphate(3-) + AMP + L-phenylalanyl-tRNA(Phe) <-> ATP + tRNA(Phe) + L-phenylalanine in the intracellular. L-Phenylalanine:tRNA(Ala) ligase (AMP-forming) (EC 6.1.1.20), encoded by L2BCV204_00497 or L2BCV204_00889 or MetaCyc_GJU4_505_MONOMER or MetaCyc_GJU4_890_MONOMER.
- 2 H(+) + diphosphate(3-) + AMP + Arg-tRNA(Arg) <-> ATP + L-argininium(1+) + tRNA(Arg) in the intracellular. L-Arginine:tRNA(Arg) ligase (AMP-forming) (EC 6.1.1.19), encoded by L2BCV204_00473 or MetaCyc_GJU4_481_MONOMER.
- H(+) + diphosphate(3-) + AMP + glycyl-tRNA(Gly) <-> glycine + ATP + tRNA(Gly) in the intracellular. glycine:tRNA(Gly) ligase (AMP-forming) (EC 6.1.1.14), encoded by L2BCV204_00844 or MetaCyc_GJU4_846_MONOMER.
- H(+) + diphosphate(3-) + AMP + L-seryl-tRNA(Ser) <-> ATP + L-serine + tRNA(Ser) in the intracellular. L-Serine:tRNA(Ser) ligase (AMP-forming) (EC 6.1.1.11), encoded by L2BCV204_00769 or MetaCyc_GJU4_770_MONOMER.
- H(+) + ATP + L-serine + tRNA(Sec) <-> diphosphate(3-) + AMP + L-seryl-tRNA(Sec) in the intracellular. L-serine:tRNASec ligase (AMP-forming) (EC 6.1.1.11), encoded by L2BCV204_00769 or MetaCyc_GJU4_770_MONOMER.
- H(+) + diphosphate(3-) + AMP + L-valyl-tRNA(Val) <-> L-valine zwitterion + ATP + tRNA(Val) in the intracellular. L-Valine:tRNAVal ligase (AMP-forming) (EC 6.1.1.9), encoded by L2BCV204_00307 or MetaCyc_GJU4_316_MONOMER.
- H(+) + diphosphate(3-) + AMP + Ala-tRNA(Ala) <-> ATP + L-alanine zwitterion + tRNA(Ala) in the intracellular. L-Alanine:tRNA(Ala) ligase (AMP-forming) (EC 6.1.1.7), encoded by L2BCV204_00793 or MetaCyc_GJU4_794_MONOMER.
- H(+) + ATP + L-lysinium(1+) + MNXM95609 <-> diphosphate(3-) + AMP + L-lysyl-tRNA(Lys) in the intracellular. L-Lysine:tRNALys ligase (AMP-forming) (EC 6.1.1.6), encoded by L2BCV204_00830 or MetaCyc_GJU4_830_MONOMER.
- H(+) + diphosphate(3-) + AMP + Leu-tRNA(Leu) <-> L-leucine zwitterion + ATP + tRNA(Leu) in the intracellular. L-Leucine:tRNA(Leu) ligase (AMP-forming) (EC 6.1.1.4), encoded by L2BCV204_00212 or MetaCyc_GJU4_220_MONOMER.
- H(+) + diphosphate(3-) + AMP + L-threonyl-tRNA(Thr) <-> L-threonine zwitterion + ATP + tRNA(Thr) in the intracellular. L-Threonine:tRNA(Thr) ligase (AMP-forming) (EC 6.1.1.3), encoded by L2BCV204_00608 or MetaCyc_GJU4_612_MONOMER.
- H(+) + diphosphate(3-) + AMP + L-tryptophyl-tRNA(Trp) <-> ATP + tRNA(Trp) + L-tryptophan zwitterion in the intracellular. L-Tryptophan -tRNA(Trp) ligase (AMP-forming) (EC 6.1.1.2), encoded by L2BCV204_00612 or MetaCyc_GJU4_616_MONOMER.
- H(+) + diphosphate(3-) + AMP + L-tyrosyl-tRNA(Tyr) <-> ATP + L-tyrosine zwitterion + tRNA(Tyr) in the intracellular. L-Tyrosine:tRNA(Tyr) ligase (AMP-forming) (EC 6.1.1.1), encoded by L2BCV204_00065 or MetaCyc_GJU4_66_MONOMER.
- H(+) + diphosphate(3-) + AMP + L-prolyl-tRNA(Pro) <-> L-proline + ATP + tRNA(Pro) in the intracellular. L-proline:tRNA(Pro) ligase (AMP-forming) (EC 6.1.1.15), encoded by L2BCV204_00407 or MetaCyc_GJU4_415_MONOMER.
- H(+) + ATP + tRNA(Gln) + L-glutamate <-> diphosphate(3-) + AMP + L-glutamyl-tRNA(Glu) in the intracellular. L-Glutamate:tRNA(Gln) ligase (AMP-forming) (EC 6.1.1.24), encoded by MetaCyc_GJU4_472_MONOMER.